Pyrimidine metabolism in an organism or community that the file does not name
Subsystem of 699035.5.PATRIC.KEGGprot.bhi (csbl/cdifficile_diet_interactions), a genome-scale metabolic model of an organism or community that the file does not name. It holds 62 reactions and 57 genes.
The model file names no subsystems; reactions are grouped by the subsystem or pathway that their identifiers have in BiGG, VMH, KEGG or MetaCyc, so a group may be only a fragment of its pathway.
Identifiers like cdf:CD630_35910 are KEGG genes, often of other species, which seem to stand in for this genome's matching genes.

1. CARBPSYN-RXN, EC 6.3.5.5
   L-Glutamine + H2CO3 + H2O + 2 ATP → Carbamoylphosphate + 2 ADP + Phosphate + L-Glutamate + 2 H+  (cytosol)
   Genes: cdf:CD630_35910 or cdf:CD630_35890 or cdc:CD196_3382 or haxi:HAALTHF_04080n or cdf:CD630_35880 or ctc:CTC_01706

2. Dutp Pyrophosphatase, EC 3.6.1.19, 3.6.1.23
   dUTP + H2O → dUMP + PPi + 2 H+  (cytosol)
   Genes: ntr:B0W44_04475 or fat:DVK85_12320 or cdf:CD630_24030 or cst:CLOST_0588

3. 5'-Nucleotidase (Dump), EC 3.1.3.5
   H2O + dUMP → Phosphate + Deoxyuridine  (cytosol)
   Genes: caqu:CAQU_08040 or cdf:CD630_25370 or cck:Ccar_23420 or pdh:B9T62_01610

4. deoxyuridine:orthophosphate 2-deoxy-D-ribosyltransferase, EC 2.4.2.1, 2.4.2.23, 2.4.2.3
   Deoxyuridine + Phosphate ⇌ Uracil + deoxyribose-1-phosphate  (cytosol)
   Genes: ols:Olsu_1422 or pdc:CDIF630_01374 or cdc:CD196_1084

5. Uridine:Phosphate Alpha-D-Ribosyltransferase, EC 2.4.2.2, 2.4.2.3
   Phosphate + Uridine ⇌ Uracil + Ribose 1-phosphate  (cytosol)
   Genes: pdc:CDIF630_01374 or cdf:CD630_16600

6. UMP diphosphorylase, EC 2.4.2.9
   Uracil + PRPP → PPi + H+ + UMP  (cytosol)
   Genes: cdf:CD630_34790 or cdf:CD630_25950

7. Rxnqt-4150, EC 3.1.3.5
   H2O + UMP → Uridine + Phosphate  (cytosol)
   Genes: caqu:CAQU_08040 or cdf:CD630_25370 or cck:Ccar_23420 or pdh:B9T62_01610

8. Cytidine Deaminase, EC 3.5.4.5
   H2O + H+ + Cytidine ⇌ NH3 + Uridine  (cytosol)
   Genes: cdf:CD630_24380

9. ITP:uridine 5'-phosphotransferase, EC 2.7.1.48
   ITP + Uridine ⇌ H+ + IDP + UMP  (cytosol)
   Genes: ial:IALB_0134 or cdc:CD196_0498

10. ITP:cytidine 5'-phosphotransferase, EC 2.7.1.48
   ITP + Cytidine ⇌ CMP + H+ + IDP  (cytosol)
   Genes: ial:IALB_0134 or cdc:CD196_0498

11. Ump Kinase, EC 2.7.4.14, 2.7.4.22, 2.7.4.4
   ATP + H+ + UMP ⇌ ADP + UDP  (cytosol)
   Genes: cdf:CD630_21380 or cdc:CD196_1736

12. dUTP:uridine 5'-phosphotransferase, EC 2.7.1.48
   Uridine + dUTP ⇌ dUDP + H+ + UMP  (cytosol)
   Genes: ial:IALB_0134 or cdc:CD196_0498

13. dGTP:uridine 5'-phosphotransferase, EC 2.7.1.48
   dGTP + Uridine ⇌ H+ + UMP + dGDP  (cytosol)
   Genes: ial:IALB_0134 or cdc:CD196_0498

14. GTP:uridine 5'-phosphotransferase, EC 2.7.1.48
   GTP + Uridine ⇌ GDP + H+ + UMP  (cytosol)
   Genes: ial:IALB_0134 or cdc:CD196_0498

15. UTP:uridine 5'-phosphotransferase, EC 2.7.1.48
   UTP + Uridine ⇌ UDP + H+ + UMP  (cytosol)
   Genes: ial:IALB_0134 or cdc:CD196_0498

16. dCTP:uridine 5'-phosphotransferase, EC 2.7.1.48
   Uridine + dCTP ⇌ H+ + UMP + dCDP  (cytosol)
   Genes: ial:IALB_0134 or cdc:CD196_0498

17. dTTP:uridine 5'-phosphotransferase, EC 2.7.1.48
   Uridine + TTP ⇌ H+ + UMP + dTDP  (cytosol)
   Genes: ial:IALB_0134 or cdc:CD196_0498

18. ATP:uridine 5'-phosphotransferase, EC 2.7.1.48
   ATP + Uridine ⇌ ADP + H+ + UMP  (cytosol)
   Genes: ial:IALB_0134 or cdc:CD196_0498

19. dATP:uridine 5'-phosphotransferase, EC 2.7.1.48
   dATP + Uridine ⇌ H+ + UMP + dADP  (cytosol)
   Genes: ial:IALB_0134 or cdc:CD196_0498

20. dATP:cytidine 5'-phosphotransferase, EC 2.7.1.48
   dATP + Cytidine ⇌ CMP + H+ + dADP  (cytosol)
   Genes: ial:IALB_0134 or cdc:CD196_0498

21. Thymidylate Kinase, EC 2.7.4.12, 2.7.4.13, 2.7.4.9
   ATP + H+ + dTMP ⇌ dTDP + ADP  (cytosol)
   Genes: cdf:CD630_35500

22. dTTP:cytidine 5'-phosphotransferase, EC 2.7.1.48
   TTP + Cytidine ⇌ CMP + H+ + dTDP  (cytosol)
   Genes: ial:IALB_0134 or cdc:CD196_0498

23. dCTP:cytidine 5'-phosphotransferase, EC 2.7.1.48
   dCTP + Cytidine ⇌ dCDP + CMP + H+  (cytosol)
   Genes: ial:IALB_0134 or cdc:CD196_0498

24. Cytidylate Kinase, EC 2.7.4.14, 2.7.4.25
   ATP + H+ + dCMP ⇌ ADP + dCDP  (cytosol)
   Genes: cdc:CD196_1736

25. dGTP:cytidine 5'-phosphotransferase, EC 2.7.1.48
   dGTP + Cytidine ⇌ CMP + H+ + dGDP  (cytosol)
   Genes: ial:IALB_0134 or cdc:CD196_0498

26. dUTP:cytidine 5'-phosphotransferase, EC 2.7.1.48
   dUTP + Cytidine ⇌ CMP + H+ + dUDP  (cytosol)
   Genes: ial:IALB_0134 or cdc:CD196_0498

27. 5,6-Dihydrouracil:NAD+ oxidoreductase, EC 1.3.1.1
   NAD + Hydrouracil ⇌ NADH + H+ + Uracil  (cytosol)

28. Cytidine:orthophosphate alpha-D-ribosyltransferase, EC 2.4.2.2
   Cytosine + Ribose 1-phosphate → Phosphate + Cytidine  (cytosol)
   Genes: pdc:CDIF630_01374 or cdf:CD630_16600

29. UTP:cytidine 5'-phosphotransferase, EC 2.7.1.48
   UTP + Cytidine ⇌ UDP + CMP + H+  (cytosol)
   Genes: ial:IALB_0134 or cdc:CD196_0498

30. ATP:cytidine 5'-phosphotransferase, EC 2.7.1.-, 2.7.1.213, 2.7.1.48
   ATP + Cytidine ⇌ ADP + CMP + H+  (cytosol)
   Genes: ial:IALB_0134 or cdc:CD196_0498

31. GTP:cytidine 5'-phosphotransferase, EC 2.7.1.-, 2.7.1.48
   GTP + Cytidine ⇌ GDP + CMP + H+  (cytosol)
   Genes: ial:IALB_0134 or cdc:CD196_0498

32. Thymidine:Phosphate Deoxy-Alpha-D-Ribosyltransferase, EC 2.4.2.2, 2.4.2.4
   Phosphate + Thymidine ⇌ Thymine + deoxyribose-1-phosphate  (cytosol)
   Genes: pdc:CDIF630_01374 or cdf:CD630_16600

33. 5-Methylcytosine aminohydrolase, EC 3.5.4.1
   5-Methylcytosine + H2O + H+ ⇌ Thymine + NH3  (cytosol)
   Genes: mhu:Mhun_2973 or loki:Lokiarch_40350

34. Deoxycytidine aminohydrolase, EC 3.5.4.14, 3.5.4.5
   H2O + H+ + Deoxycytidine ⇌ NH3 + Deoxyuridine  (cytosol)
   Genes: cdf:CD630_24380

35. ATP:deoxyuridine 5'-phosphotransferase, EC 2.7.1.21
   ATP + Deoxyuridine ⇌ ADP + H+ + dUMP  (cytosol)

36. Dcmp Aminohydrolase, EC 3.5.4.12
   H2O + H+ + dCMP ⇌ NH3 + dUMP  (cytosol)
   Genes: cdf:CD630_34770 or cdf:CD630_18990

37. 5,10-Methylenetetrahydrofolate,Nadph:Dump C-Methyltransferase, EC 2.1.1.148
   5-10-Methylenetetrahydrofolate + dUMP + FADH2 ⇌ FAD + Tetrahydrofolate + dTMP  (cytosol)
   Genes: cdf:CD630_00540

38. 5'-nucleotidase (dTMP), EC 3.1.3.35, 3.1.3.5
   dTMP + H2O → Thymidine + Phosphate  (cytosol)
   Genes: caqu:CAQU_08040 or cdf:CD630_25370 or cck:Ccar_23420 or pdh:B9T62_01610

39. 5'-Nucleotidase (Dcmp), EC 3.1.3.-, 3.1.3.5
   dCMP + H2O → Deoxycytidine + Phosphate  (cytosol)
   Genes: caqu:CAQU_08040 or cdf:CD630_25370 or cck:Ccar_23420 or pdh:B9T62_01610

40. Cytidine-5'-Monophosphate Phosphohydrolase, EC 3.1.3.5, 3.1.3.91
   CMP + H2O → Cytidine + Phosphate  (cytosol)
   Genes: caqu:CAQU_08040 or cdf:CD630_25370 or cck:Ccar_23420 or pdh:B9T62_01610

41. P1,P4-Bis(5'-Uridyl)-Tetraphosphate Uridylohydrolase, EC 3.6.1.17
   UppppU + H2O → UTP + H+ + UMP  (cytosol)
   Genes: tth:TT_C1859

42. CTP synthase, EC 6.3.4.2
   H2O + ATP + L-Glutamine + UTP → ADP + Phosphate + L-Glutamate + CTP + 2 H+  (cytosol)
   Genes: hhm:BN341_18130

43. Utp:Ammonia Ligase (Adp-Forming), EC 6.3.4.2
   ATP + NH3 + UTP → ADP + Phosphate + CTP + 2 H+  (cytosol)
   Genes: hhm:BN341_18130

44. Thioredoxin Reductase (Nadph), EC 1.6.4.5, 1.8.1.9
   trdox + NADPH + H+ ⇌ trdrd + NADP  (cytosol)
   Genes: cdf:CD630_21170 or chy:CHY_0560 or psor:RSJ16_02515 or mkr:MKOR_10210 or cdf:CD630_23560 or pdc:CDIF630_01876 or mcht:MCHIJ_41150

45. 3-Hydroxypropionate:Nadp+ Oxidoreductase, EC 1.1.1.-, 1.1.1.298
   Hydracrylic acid + NADP ⇌ 3-Oxopropanoate + NADPH + H+  (cytosol)
   Genes: ccun:CCUN_0826

46. Dihydroorotase, EC 3.5.2.3
   N-Carbamoyl-L-aspartate + H+ ⇌ H2O + S-Dihydroorotate  (cytosol)
   Genes: str:Sterm_0675 or cdf:CD630_36430 or cdc:CD196_1398

47. (S)-Dihydroorotate:Nad+ Oxidoreductase, EC 1.3.1.14, 1.3.3.2
   S-Dihydroorotate + NAD ⇌ Orotate + NADH + H+  (cytosol)
   Genes: roc:HF520_15120 or cdf:CD630_01860 or tsu:Tresu_2513 or abi:Aboo_0832

48. OPRT, EC 2.4.2.10
   PPi + H+ + Orotidylic acid ⇌ PRPP + Orotate  (cytosol)
   Genes: cdf:CD630_01870

49. Dihydroorotate Dehydrogenase (Ambiguous), EC 1.3.3.1, 1.3.98.1
   O2 + S-Dihydroorotate → H2O2 + Orotate  (cytosol)
   Genes: cdc:CD196_1941

50. 2',3'-Cyclic UMP 3'-nucleotidohydrolase, EC 3.1.4.16
   2',3'-Cyclic UMP + H2O ⇌ 3'-UMP + H+  (cytosol)
   Genes: cck:Ccar_23420 or psor:RSJ16_04585 or psor:RSJ16_04590

51. 3'-nucleotidase (3'-UMP), EC 3.1.3.6
   H2O + 3'-UMP → Phosphate + Uridine  (cytosol)
   Genes: cck:Ccar_23420 or psor:RSJ16_04585 or psor:RSJ16_04590

52. 2',3'-Cyclic CMP 3'-nucleotidohydrolase, EC 3.1.4.16
   2',3'-Cyclic CMP + H2O ⇌ 3'-CMP + H+  (cytosol)
   Genes: cck:Ccar_23420 or psor:RSJ16_04585 or psor:RSJ16_04590

53. 3'-nucleotidase (3'-cMP), EC 3.1.3.6
   H2O + 3'-CMP → Phosphate + Cytidine  (cytosol)
   Genes: cck:Ccar_23420 or psor:RSJ16_04585 or psor:RSJ16_04590

54. (Z)-3-ureidoacrylate-peracid amidohydrolase, EC 3.5.1.-, 3.5.1.110
   (2Z)-3-(carbamoylamino)prop-2-eneperoxoic acid + H2O ⇌ (2Z)-3-aminoprop-2-eneperoxoic acid + H+ + Carbamate  (cytosol)
   Genes: nfn:NFRAN_0219

55. Ureidoacrylate Amidohydrolase, EC 3.5.1.110
   (2Z)-3-(carbamoylamino)prop-2-enoate + H2O → (2Z)-3-aminoprop-2-enoate + H+ + Carbamate  (cytosol)
   Genes: nfn:NFRAN_0219

56. Dihydropyrimidinase, EC 3.5.2.2
   Hydrouracil + H2O ⇌ H+ + 3-Ureidopropanoate  (cytosol)
   Genes: cdf:CD630_20830 or cdf:CD630_31780

57. Beta-ureidopropionase, EC 3.5.1.6
   3-Ureidopropanoate + H2O + 2 H+ → CO2 + NH3 + beta-Alanine  (cytosol)
   Genes: rge:RGE_10000

58. 5,6-Dihydrothymine amidohydrolase, EC 3.5.2.2
   Dihydrothymine + H2O ⇌ 3-Ureidoisobutyrate + H+  (cytosol)
   Genes: cdf:CD630_20830 or cdf:CD630_31780

59. 3-Ureidoisobutyrate amidohydrolase, EC 3.5.1.6
   3-Ureidoisobutyrate + H2O + 2 H+ → L-3-Amino-isobutyrate + CO2 + NH3  (cytosol)
   Genes: rge:RGE_10000

60. ODCase, EC 4.1.1.23
   Orotidylic acid + H+ → CO2 + UMP  (cytosol)
   Genes: cdf:CD630_35920

61. Cytidylate Kinase, EC 2.7.4.14, 2.7.4.25
   ATP + CMP + H+ ⇌ ADP + CDP  (cytosol)
   Genes: cdc:CD196_1736

62. Cytosine aminohydrolase, EC 3.5.4.1
   H2O + H+ + Cytosine → NH3 + Uracil  (cytosol)
   Genes: mhu:Mhun_2973 or loki:Lokiarch_40350

Genes: ols:Olsu_1422, pdc:CDIF630_01374, cdc:CD196_1084, cdf:CD630_35910, cdf:CD630_35890, cdc:CD196_3382, haxi:HAALTHF_04080n, cdf:CD630_35880, ctc:CTC_01706, ntr:B0W44_04475, fat:DVK85_12320, cdf:CD630_24030, cst:CLOST_0588, caqu:CAQU_08040, cdf:CD630_25370, cck:Ccar_23420, pdh:B9T62_01610, tth:TT_C1859, roc:HF520_15120, cdf:CD630_01860, tsu:Tresu_2513, abi:Aboo_0832, cdf:CD630_21170, chy:CHY_0560, psor:RSJ16_02515, mkr:MKOR_10210, cdf:CD630_23560, pdc:CDIF630_01876, mcht:MCHIJ_41150, cdf:CD630_16600, ccun:CCUN_0826, cdc:CD196_1941, cdf:CD630_34770, cdf:CD630_18990, str:Sterm_0675, cdf:CD630_36430, cdc:CD196_1398, psor:RSJ16_04585, psor:RSJ16_04590, cdf:CD630_24380, cdf:CD630_21380, cdc:CD196_1736, nfn:NFRAN_0219, rge:RGE_10000, cdf:CD630_20830, cdf:CD630_31780, cdf:CD630_35500, cdf:CD630_34790, cdf:CD630_25950, cdf:CD630_00540, cdf:CD630_35920, cdf:CD630_01870, hhm:BN341_18130, ial:IALB_0134, cdc:CD196_0498, mhu:Mhun_2973, loki:Lokiarch_40350